alpha-Linolenic acid metabolism in Neisseria gonorrhoeae (strain NCCP11945)
Subsystem of Path2Models BMID000000141723, a genome-scale metabolic model of Neisseria gonorrhoeae (strain NCCP11945). It holds 3 reactions and 3 genes.
The model assigns no subsystems; reactions are grouped by the KEGG pathway of their KEGG reaction, so a group may be only a fragment of its pathway. Arrows are two-way because the pipeline did not curate directions.

- alpha-linolenate + 1-acylglycerophosphocholine <=> a 1,2-diacyl-sn-glycero-3-phosphocholine + H2O in the intracellular. R07859 (EC 3.1.1.4), encoded by NGK_1764.
- 2-acylglycerophosphocholine + alpha-linolenate <=> a 1,2-diacyl-sn-glycero-3-phosphocholine + H2O in the intracellular. R07860 (EC 3.1.1.32), encoded by NGK_1764.
- H2O + jasmonoyl-CoA <=> H(+) + CoA + (+)-7-iso-jasmonate in the intracellular. R07902 (EC 3.1.2.20, 3.2.1.-), encoded by MetaCyc_GJ73_709_MONOMER or MetaCyc_GJ73_746_MONOMER.

Genes: NGK_1764, MetaCyc_GJ73_709_MONOMER, MetaCyc_GJ73_746_MONOMER